A KEGG organism pathway
Organism: Pandoraea sp. XY-2 (Prokaryotes > Bacteria > Betaproteobacteria > Pandoraea)
Genes are placed on KEGG's reference pathway by orthology. The organism may not use every step.

[Reactions]
  D-Glucose 1-phosphate => UDP-glucose. UTP + D-Glucose 1-phosphate <=> Diphosphate + UDP-glucose (R00289, EC 2.7.7.9). Catalysed by UTP--glucose-1-phosphate uridylyltransferase: galU (DRB87_14940).
  D-Glucose 1-phosphate <=> D-Glucose 6-phosphate (R08639, EC 5.4.2.2). Catalysed by phosphoglucomutase: DRB87_11445; phosphomannomutase / phosphoglucomutase: DRB87_19280.
  D-Glucose => D-Glucose 6-phosphate. ATP + D-Glucose <=> ADP + D-Glucose 6-phosphate (R00299, EC 2.7.1.2). Catalysed by glucokinase: DRB87_05290.
  alpha,alpha-Trehalose => D-Glucose. alpha,alpha-Trehalose + H2O <=> 2 D-Glucose (R00010, EC 3.2.1.28). Catalysed by alpha,alpha-trehalase: treF (DRB87_15200).
  D-Glucose 6-phosphate <=> D-Fructose 6-phosphate (R00771, EC 5.3.1.9). Catalysed by glucose-6-phosphate isomerase: DRB87_12735.
  UDP-glucose + D-Glucose 6-phosphate => alpha,alpha'-Trehalose 6-phosphate. UDP-glucose + alpha-D-Glucose 6-phosphate <=> UDP + alpha,alpha'-Trehalose 6-phosphate (R02737, EC 2.4.1.15). Catalysed by trehalose 6-phosphate synthase: otsA (DRB87_12500).
  Cellobiose => D-Glucose. Cellobiose + H2O <=> 2 D-Glucose (R00306, EC 3.2.1.21). Catalysed by beta-glucosidase: DRB87_03390.
  Cellodextrin => Cellobiose + D-Glucose. Cellodextrin + (n-2) H2O <=> (n-2) D-Glucose + Cellobiose (R02887, EC 3.2.1.21). Catalysed by beta-glucosidase: DRB87_03390.
  beta-D-Glucoside => D-Glucose. beta-D-Glucoside + H2O <=> D-Glucose + ROH (R03527, EC 3.2.1.21). Catalysed by beta-glucosidase: DRB87_03390.

The pathway described above: Starch and sucrose metabolism - Pandoraea sp. XY-2
KEGG pathway pand00500
Class: Metabolism > Carbohydrate metabolism
